One subsystem of Model Exported from COBRA Toolbox (hongzhonglu/yeast_GEM_multi_omics_analysis), a genome-scale metabolic model of Saccharomyces cerevisiae S288C: 12 reactions and 3 genes.

1. Methionine aminopeptidase 2 (MAP 2) (MetAP 2) (EC 3.4.11.18) (Peptidase M)
   H2O + Met-Ala <=> L-methionine + L-alanine  (cytoplasm)
   Genes: MAP2 or MAP1
   Note: added after new annotation (PR #142)

2. Vacuolar aminopeptidase 1 (EC 3.4.11.22) (Aminopeptidase yscI) (Leucine aminopeptidase IV) (LAPIV) (Lysosomal aminopeptidase III) (Polypeptidase) (Vacuolar aminopeptidase I)
   H2O + Ala-Gly <=> L-alanine + L-glycine  (cytoplasm)
   Genes: APE1
   Note: added after new annotation (PR #142)

3. Vacuolar aminopeptidase 1 (EC 3.4.11.22) (Aminopeptidase yscI) (Leucine aminopeptidase IV) (LAPIV) (Lysosomal aminopeptidase III) (Polypeptidase) (Vacuolar aminopeptidase I)
   H2O + Ala-Leu <=> L-leucine + L-alanine  (cytoplasm)
   Genes: APE1
   Note: added after new annotation (PR #142)

4. dipeptidase
   H2O + Gly-Met => L-methionine + L-glycine  (cytoplasm)

5. dipeptidase
   H2O + Ala-Asp => L-aspartate + L-alanine  (cytoplasm)

6. L-alanyl-gamma-L-glutamate peptidase
   H2O + Ala-Glu => L-glutamate + L-alanine  (cytoplasm)

7. cytosol nonspecific dipeptidase
   H2O + Ala-Gln => L-glutamine + L-alanine  (cytoplasm)

8. Cytosol non-specific dipeptidase
   H2O + Ala-His => L-histidine + L-alanine  (cytoplasm)

9. Cytosol non-specific dipeptidase
   H2O + Ala-Thr => L-alanine + L-threonine  (cytoplasm)

10. Cytosol non-specific dipeptidase
   H2O + Gly-Asn => L-asparagine + L-glycine  (cytoplasm)

11. Cytosol non-specific dipeptidase
   H2O + Gly-Gln => L-glutamine + L-glycine  (cytoplasm)

12. cytosol nonspecific dipeptidase
   H2O + Gly-Glu => L-glutamate + L-glycine  (cytoplasm)

Subsystem: Dipeptidases